AGORA2 Salmonella enterica subsp enterica serovar Paratyphi B str SPB7: Flavonoid, isoflavonoid, and polyphenol metabolism
Organism: Salmonella enterica subsp enterica serovar Paratyphi B str SPB7
22 reactions and 21 genes.

- S-Adenosyl-L-methionine + zymosterol ⇌ S-Adenosyl-L-homocysteine + Fecosterol + H+ in the cytosol. S-Adenosyl-L-methionine:zymosterol C-methyltransferase, encoded by SPAB_RS15205 or WP_000816247.1.
- S-Adenosyl-L-methionine + Cycloartenol ⇌ 24-Methylenecycloartanol + S-Adenosyl-L-homocysteine + H+ in the cytosol. S-Adenosyl-L-methionine: Cycloartenol Methyltransferase, encoded by WP_000816247.1 or SPAB_RS15205.
- Protein N6,N6-dimethyl-L-lysine + S-Adenosyl-L-methionine ⇌ Protein N6,N6,N6-trimethyl-L-lysine + S-Adenosyl-L-homocysteine in the cytosol. S-Adenosyl-L-methionine:cytochrome-c-L-lysine N6-methyltransferase, encoded by SPAB_RS02955.
- S-Adenosyl-L-methionine + Calmodulin L-lysine ⇌ S-Adenosyl-L-homocysteine + Calmodulin N6-methyl-L-lysine + H+ in the cytosol. S-Adenosyl-L-methionine:calmodulin-L-lysine N6-methyltransferase, encoded by SPAB_RS02955.
- 16-Methoxy-2,3-dihydro-3-hydroxytabersonine + S-Adenosyl-L-methionine ⇌ S-Adenosyl-L-homocysteine + Deacetoxyvindoline + H+ in the cytosol. S-adenosyl-L-methionine:16-methoxy-2,3-dihydro-3-hydroxytabersonine N-methyltransferase, encoded by WP_000043006.1 or SPAB_RS00915.
- S-Adenosyl-L-methionine + Apigenin ⇌ Acacetin + S-Adenosyl-L-homocysteine + H+ in the cytosol. S-Adenosyl-L-methionine:5,7,4-trihydroxyflavone 4-O-methyltransferase, encoded by SPAB_RS07710 or WP_000098878.1.
- Caffeoyl-CoA + Pelargonidin 3,5-di-beta-D-glucoside ⇌ CoA + H+ + Pelargonidin 3-glucoside 5-caffeoylglucoside in the cytosol. hydroxycinnamoyl-CoA:anthocyanidin 3,5-diglucoside 5-O-glucoside-6-O-hydroxycinnamoyltransferase, encoded by SPAB_RS19500.
- Caffeoyl-CoA + Delphinidin 3,5-diglucoside ⇌ CoA + Delphinidin 3-glucoside 5-caffoyl-glucoside + H+ in the cytosol. hydroxycinnamoyl-CoA:anthocyanidin 3,5-diglucoside 5-O-glucoside-6-O-hydroxycinnamoyltransferase, encoded by SPAB_RS19500.
- 4-coumaroyl-CoA(4-) + Pelargonidin 3,5-di-beta-D-glucoside ⇌ Pelargonidin 3-O-beta-D-glucoside 5-O-(6-coumaroyl-beta-D-glucoside) + CoA in the cytosol. hydroxycinnamoyl-CoA:anthocyanidin 3,5-diglucoside 5-O-glucoside-6-O-hydroxycinnamoyltransferase, encoded by SPAB_RS19500.
- 4-coumaroyl-CoA(4-) + Delphinidin 3,5-diglucoside ⇌ Delphinidin 3-O-beta-D-glucoside 5-O-(6-coumaroyl-beta-D-glucoside) + CoA in the cytosol. hydroxycinnamoyl-CoA:anthocyanidin 3,5-diglucoside 5-O-glucoside-6-O-hydroxycinnamoyltransferase, encoded by SPAB_RS19500.
- Caffeoyl-CoA + Cyanin ⇌ Cyanidin 3-glucoside 5-caffeoylglucoside + CoA + H+ in the cytosol. hydroxycinnamoyl-CoA:anthocyanidin 3,5-diglucoside 5-O-glucoside-6-O-hydroxycinnamoyltransferase, encoded by SPAB_RS19500.
- 4-coumaroyl-CoA(4-) + Cyanin ⇌ Cyanidin 3-O-beta-D-glucoside 5-O-(6-coumaroyl-beta-D-glucoside) + CoA in the cytosol. hydroxycinnamoyl-CoA:anthocyanidin 3,5-diglucoside 5-O-glucoside-6-O-hydroxycinnamoyltransferase, encoded by SPAB_RS19500.
- Kievitone hydrate ⇌ H2O + Kievitone in the cytosol. Kievitone-hydrate hydro-lyase, encoded by SPAB_RS06250.
- 4-Methylumbelliferyl acetate + H2O ⇌ Acetate + H+ + Hymecromone in the cytosol. 4-Methylumbelliferyl-acetate acylhydrolase, encoded by WP_000801790.1 or SPAB_RS12570.
- anthranilate + Malonyl-CoA ⇌ CoA + N-Malonylanthranilate in the cytosol. Malonyl-CoA:anthranilate N-malonyltransferase, encoded by SPAB_RS01105 or WP_001186673.1.
- NAD+ + (R)-Mandelate ⇌ Benzoylformate + H+ + NADH in the cytosol. (R)-mandelate:NAD+ 2-oxidoreductase, encoded by WP_001289141.1 or WP_000799937.1 or SPAB_RS17890.
- H2O + H+ + O2 + RCH2NH2 → Aldehyde + Hydrogen peroxide + Ammonium in the cytosol. RCH2NH2:oxygen oxidoreductase(deaminating)(flavin-containing), encoded by WP_001094307.1.
- O2 + Quercetin ⇌ 2-Protocatechoylphloroglucinolcarboxylate + carbon monoxide in the cytosol. quercetin:oxygen 2,3-oxidoreductase (decyclizing), encoded by WP_000809969.1 or WP_000639795.1.
- H2O + NAD+ + (R)-(+)-Citronellal ⇌ Citronellate + 2 H+ + NADH in the cytosol. (R)-(+)-Citronellal:NAD+ Oxidoreductase, encoded by WP_001289141.1 or WP_000799937.1 or SPAB_RS17890.
- H2O + NAD+ + (S)-3,7-Dimethyloct-6-enal ⇌ Citronellate + 2 H+ + NADH in the cytosol. (S)-(-)-Citronellal:NAD+ Oxidoreductase, encoded by WP_000799937.1 or WP_001289141.1 or SPAB_RS17890.
- Violaxanthin ⇌ Neoxanthin in the cytosol. violaxanthin-neoxanthin isomerase (epoxide-opening), encoded by SPAB_RS11180 or SPAB_RS23520.
- 9-cis-Neoxanthin ⇌ 9-cis-Violaxanthin in the cytosol. violaxanthin-neoxanthin isomerase (epoxide-opening), encoded by SPAB_RS23520 or SPAB_RS11180.

Genes: SPAB_RS15205, WP_000816247.1, SPAB_RS02955, SPAB_RS19500, SPAB_RS06250, WP_000801790.1, SPAB_RS12570, SPAB_RS01105, WP_001186673.1, WP_000043006.1, SPAB_RS00915, WP_001289141.1, WP_000799937.1, SPAB_RS17890, WP_001094307.1, WP_000809969.1, WP_000639795.1, SPAB_RS07710, WP_000098878.1, SPAB_RS11180, SPAB_RS23520